Cardiolipin Biosynthesis CL(12:0/22:0/i-22:0/24:0) (SMP0266006)

Organism: Mus musculus
Category: Metabolite Pathway / Metabolic

Summary
Cardiolipin (CL) is an important component of the inner mitochondrial membrane where it constitutes about 20% of the total lipid composition. It is essential for the optimal function of numerous enzymes that are involved in mitochondrial energy metabolism (Wikipedia). Cardiolipin biosynthesis occurs mainly in the mitochondria, but there also exists an alternative synthesis route for CDP-diacylglycerol that takes place in the endoplasmic reticulum. This second route may supplement this pathway. All membrane-localized enzymes are coloured dark green in the image. First, dihydroxyacetone phosphate (or glycerone phosphate) from glycolysis is used by the cytosolic enzyme glycerol-3-phosphate dehydrogenase [NAD(+)] to synthesize sn-glycerol 3-phosphate. Second, the mitochondrial outer membrane enzyme glycerol-3-phosphate acyltransferase esterifies an acyl-group to the sn-1 position of sn-glycerol 3-phosphate to form 1-acyl-sn-glycerol 3-phosphate (lysophosphatidic acid or LPA). Third, the enzyme 1-acyl-sn-glycerol-3-phosphate acyltransferase converts LPA into phosphatidic acid (PA or 1,2-diacyl-sn-glycerol 3-phosphate) by esterifying an acyl-group to the sn-2 position of the glycerol backbone. PA is then transferred to the inner mitochondrial membrane to continue cardiolipin synthesis. Fourth, magnesium-dependent phosphatidate cytidylyltransferase catalyzes the conversion of PA into CDP-diacylglycerol. Fifth, CDP-diacylglycerol--glycerol-3-phosphate 3-phosphatidyltransferase synthesizes phosphatidylglycerophosphate (PGP). Sixth, phosphatidylglycerophosphatase and protein-tyrosine phosphatase dephosphorylates PGP to form phosphatidylglycerol (PG). Last, cardiolipin synthase catalyzes the synthesis of cardiolipin by transferring a phosphatidyl group from a second CDP-diacylglycerol to PG. It requires a divalent metal cation cofactor.

References
PMID 3027100, PMID 3755721, PMID 3015943, PMID 1721057, PMID 16682971, PMID 16141072